One subsystem of AGORA2 Cutibacterium acnes HL059PA2, a genome-scale metabolic model of Cutibacterium acnes HL059PA2, version 2.01: 462 reactions and 116 genes (part 3 of 3).

302. Nicotinic acid transport by proton symport reversible
   H+ [cytosol] + Nicotinate [cytosol] ⇌ H+ [extracellular space] + Nicotinate [extracellular space]

303. Sodium Proton Antiporter (H:Na Is 1:1)
   H+ [extracellular space] + Sodium [cytosol] ⇌ H+ [cytosol] + Sodium [extracellular space]
   Genes: HMPREF9590_RS08065

304. Transport of Ammonium ion, EC 3.2.1.18
   Ammonium [extracellular space] ⇌ Ammonium [cytosol]

305. nitrate transport in via nitrite antiport
   Nitrite [cytosol] + Nitrate [extracellular space] → Nitrite [extracellular space] + Nitrate [cytosol]
   Genes: 765092.3.366_11.peg

306. transport of D-Glucuronate Nisoldipine (M5) Glucuronide
   Nisoldipine (M5) Glucuronide [extracellular space] → Nisoldipine (M5) Glucuronide [cytosol]
   Genes: 765092.3.910_58.peg

307. beta-glucuronidase reaction product export Nisoldipine (M5)
   Nisoldipine (M5) [cytosol] → Nisoldipine (M5) [extracellular space]

308. transport of D-Glucuronate Norverapamil Glucuronide
   Norverapamil Glucuronide [extracellular space] → Norverapamil Glucuronide [cytosol]
   Genes: 765092.3.910_58.peg

309. beta-glucuronidase reaction product export Norverapamil
   Norverapamil [cytosol] → Norverapamil [extracellular space]

310. transport of D-Glucuronate N-Hydroxylated Phenacetin Glucuronide
   N-Hydroxylated Phenacetin Glucuronide [extracellular space] → N-Hydroxylated Phenacetin Glucuronide [cytosol]
   Genes: 765092.3.910_58.peg

311. beta-glucuronidase reaction product export N-Hydroxylated Phenacetin
   N-Hydroxylated Phenacetin [cytosol] → N-Hydroxylated Phenacetin [extracellular space]

312. O2 transport in via diffusion
   O2 [extracellular space] → O2 [cytosol]

313. transport of D-Glucuronate O-Desmethylepigalantamine Glucuronide
   O-Desmethylepigalantamine Glucuronide [extracellular space] → O-Desmethylepigalantamine Glucuronide [cytosol]
   Genes: 765092.3.910_58.peg

314. beta-glucuronidase reaction product export O-Desmethylepigalantamine
   O-Desmethylepigalantamine [cytosol] → O-Desmethylepigalantamine [extracellular space]

315. transport of D-Glucuronate O-Desmethylgalantamine Glucuronide
   O-Desmethylgalantamine Glucuronide [extracellular space] → O-Desmethylgalantamine Glucuronide [cytosol]
   Genes: 765092.3.910_58.peg

316. beta-glucuronidase reaction product export O-Desmethylgalantamine
   O-Desmethylgalantamine [cytosol] → O-Desmethylgalantamine [extracellular space]

317. transport of D-Glucuronate Etravarine Monohydroxylated Glucuronide (M7)
   Etravarine Monohydroxylated Glucuronide (M7) [extracellular space] → Etravarine Monohydroxylated Glucuronide (M7) [cytosol]
   Genes: 765092.3.910_58.peg

318. beta-glucuronidase reaction product export Etravarine Monohydroxylated (M1  M2  M3)
   Etravarine Monohydroxylated (M1, M2, M3) [cytosol] → Etravarine Monohydroxylated (M1, M2, M3) [extracellular space]

319. transport of D-Glucuronate Phenobarbital O-Glucuronide
   Phenobarbital O-Glucuronide [extracellular space] → Phenobarbital O-Glucuronide [cytosol]
   Genes: 765092.3.910_58.peg

320. beta-glucuronidase reaction product export P-Hydroxyphenobarbital
   P-Hydroxyphenobarbital [cytosol] → P-Hydroxyphenobarbital [extracellular space]

321. Oxalate secretion by diffusion
   oxalate(2-) [cytosol] → oxalate(2-) [extracellular space]

322. Lead (Pb+2) ABC transporter
   ATP [cytosol] + H2O [cytosol] + Lead [cytosol] → ADP [cytosol] + H+ [cytosol] + Lead [extracellular space] + phosphate [cytosol]
   Genes: HMPREF9590_RS09705 or HMPREF9590_RS04860

323. L-phenylalanine reversible transport via proton symport
   H+ [extracellular space] + L-phenylalanine [extracellular space] ⇌ H+ [cytosol] + L-phenylalanine [cytosol]
   Genes: 765092.3.1728_17.peg or 765092.3.59_17.peg

324. transport of D-Glucuronate 3-(3-hydroxyphenyl)propionate glucuronide
   3-(3-Hydroxyphenyl)Propionate Glucuronide [extracellular space] → 3-(3-Hydroxyphenyl)Propionate Glucuronide [cytosol]
   Genes: 765092.3.910_58.peg

325. beta-glucuronidase reaction product export 3-(3-hydroxyphenyl)propionate
   p-hydroxyphenylpropionic acid [cytosol] → p-hydroxyphenylpropionic acid [extracellular space]

326. transport of D-Glucuronate Phenacetin Glucuronide
   Phenacetin Glucuronide [extracellular space] → Phenacetin Glucuronide [cytosol]
   Genes: 765092.3.910_58.peg

327. pimelate transport via diffusion, reversible
   Pimelate [extracellular space] ⇌ Pimelate [cytosol]

328. phosphate transport via ABC system, EC 3.6.3.27
   ATP [cytosol] + H2O [cytosol] + phosphate [extracellular space] → ADP [cytosol] + H+ [cytosol] + 2 phosphate [cytosol]
   Genes: HMPREF9590_RS08545 and HMPREF9590_RS08560 and HMPREF9590_RS08550 and HMPREF9590_RS08555

329. Transport of Orthophosphate, EC 3.2.1.18
   H+ [extracellular space] + phosphate [extracellular space] ⇌ H+ [cytosol] + phosphate [cytosol]
   Genes: HMPREF9590_RS10795

330. Pantothenate sodium symporter
   Sodium [extracellular space] + (R)-Pantothenate [extracellular space] → Sodium [cytosol] + (R)-Pantothenate [cytosol]

331. Propionate transport via proton symport reversible
   H+ [cytosol] + Propionate [cytosol] ⇌ H+ [extracellular space] + Propionate [extracellular space]

332. Diphosphate exporter
   Diphosphate [cytosol] → Diphosphate [extracellular space]
   Genes: HMPREF9590_RS10795

333. transport of D-Glucuronate Probenecid Acyl Beta-D-Glucuronide
   Probenecid Acyl Beta-D-Glucuronide [extracellular space] → Probenecid Acyl Beta-D-Glucuronide [cytosol]
   Genes: 765092.3.910_58.peg

334. beta-glucuronidase reaction product export Probenecid
   Probenecid [cytosol] → Probenecid [extracellular space]

335. transport of D-Glucuronate Prontosil Glucuronide
   Prontosil Glucuronide [extracellular space] → Prontosil Glucuronide [cytosol]
   Genes: 765092.3.910_58.peg

336. beta-glucuronidase reaction product export Prontosil
   Prontosil [cytosol] → Prontosil [extracellular space]

337. transport of D-Glucuronate Propranolol Glucuronide
   Propranolol Glucuronide [extracellular space] → Propranolol Glucuronide [cytosol]
   Genes: 765092.3.910_58.peg

338. beta-glucuronidase reaction product export Propranolol
   Propranolol [cytosol] → Propranolol [extracellular space]

339. L-proline transport via ABC system
   ATP [cytosol] + H2O [cytosol] + L-proline [extracellular space] → ADP [cytosol] + H+ [cytosol] + phosphate [cytosol] + L-proline [cytosol]
   Genes: (HMPREF9590_RS05895 or HMPREF9590_RS08850) or HMPREF9590_RS08835

340. transport of D-Glucuronate Paroxetine Mii Glucuronide
   Paroxetine Mii Glucuronide [extracellular space] → Paroxetine Mii Glucuronide [cytosol]
   Genes: 765092.3.910_58.peg

341. beta-glucuronidase reaction product export Paroxetine Mii
   Paroxetine Mii [cytosol] → Paroxetine Mii [extracellular space]

342. transport of D-Glucuronate Paroxetine Mi Glucuronide
   Paroxetine Mi Glucuronide [extracellular space] → Paroxetine Mi Glucuronide [cytosol]
   Genes: 765092.3.910_58.peg

343. beta-glucuronidase reaction product export Paroxetine Mi
   Paroxetine Mi [cytosol] → Paroxetine Mi [extracellular space]

344. transport of D-Glucuronate pitavastatin-glucuronide
   pitavastatin-glucuronide [extracellular space] → pitavastatin-glucuronide [cytosol]
   Genes: 765092.3.910_58.peg

345. beta-glucuronidase reaction product export pitavastatin
   pitavastatin [cytosol] → pitavastatin [extracellular space]

346. transport of D-Glucuronate pravastatin glucuronide
   pravastatin glucuronide [extracellular space] → pravastatin glucuronide [cytosol]
   Genes: 765092.3.910_58.peg

347. beta-glucuronidase reaction product export pravastatin
   pravastatin [cytosol] → pravastatin [extracellular space]

348. Pyridoxine transport via ECF transporter
   ATP [cytosol] + H2O [cytosol] + Pyridoxine [extracellular space] → ADP [cytosol] + H+ [cytosol] + phosphate [cytosol] + Pyridoxine [cytosol]

349. transport of D-Glucuronate Lactam N-Glucuronide Of R406
   Lactam N-Glucuronide Of R406 [extracellular space] → Lactam N-Glucuronide Of R406 [cytosol]
   Genes: 765092.3.910_58.peg

350. beta-glucuronidase reaction product export R406
   R406 [cytosol] → R406 [extracellular space]

351. transport of D-Glucuronate Glucuronide R529
   Glucuronide R529 [extracellular space] → Glucuronide R529 [cytosol]
   Genes: 765092.3.910_58.peg

352. beta-glucuronidase reaction product export R529
   R529 [cytosol] → R529 [extracellular space]

353. Transport of regorafenib-glucuronide
   regorafenib-N-ß-glucuronide [extracellular space] → regorafenib-N-ß-glucuronide [cytosol]
   Genes: 765092.3.910_58.peg

354. beta-glucuronidase reaction product export regorafenib
   Regorafenib [cytosol] → Regorafenib [extracellular space]

355. transport of D-Glucuronate Repaglinide Acyl-Beta-D-Glucuronide
   Repaglinide Acyl-Beta-D-Glucuronide [extracellular space] → Repaglinide Acyl-Beta-D-Glucuronide [cytosol]
   Genes: 765092.3.910_58.peg

356. beta-glucuronidase reaction product export Repaglinide
   Repaglinide [cytosol] → Repaglinide [extracellular space]

357. transport of D-Glucuronate SKF 104557 Carbamyl Glucuronide
   SKF 104557 Carbamyl Glucuronide [extracellular space] → SKF 104557 Carbamyl Glucuronide [cytosol]
   Genes: 765092.3.910_58.peg

358. beta-glucuronidase reaction product export SKF 104557  (N-Despropyl Ropinirole)
   SKF 104557 (N-Despropyl Ropinirole) [cytosol] → SKF 104557 (N-Despropyl Ropinirole) [extracellular space]

359. transport of D-Glucuronate SKF 96990 Glucuronide
   SKF 96990 Glucuronide [extracellular space] → SKF 96990 Glucuronide [cytosol]
   Genes: 765092.3.910_58.peg

360. beta-glucuronidase reaction product export SKF 96990
   SKF 96990 [cytosol] → SKF 96990 [extracellular space]

361. transport of D-Glucuronate SKF 89124 Glucuronide
   SKF 89124 Glucuronide [extracellular space] → SKF 89124 Glucuronide [cytosol]
   Genes: 765092.3.910_58.peg

362. beta-glucuronidase reaction product export Hydroxy Ropinirole
   Hydroxy Ropinirole [cytosol] → Hydroxy Ropinirole [extracellular space]

363. transport of D-Glucuronate rosuvastatin-glucuronide
   rosuvastatin-glucuronide [extracellular space] → rosuvastatin-glucuronide [cytosol]
   Genes: 765092.3.910_58.peg

364. beta-glucuronidase reaction product export rosuvastatin
   rosuvastatin [cytosol] → rosuvastatin [extracellular space]

365. transport of D-Glucuronate R-6-Hydroxywarfarin Glucuronate
   R-6-Hydroxywarfarin Glucuronate [extracellular space] → R-6-Hydroxywarfarin Glucuronate [cytosol]
   Genes: 765092.3.910_58.peg

366. beta-glucuronidase reaction product export R-6-Hydroxywarfarin
   R-6-Hydroxywarfarin [cytosol] → R-6-Hydroxywarfarin [extracellular space]

367. transport of D-Glucuronate R-7-Hydroxy Warfarin Glucuronate
   R-7-Hydroxy Warfarin Glucuronate [extracellular space] → R-7-Hydroxy Warfarin Glucuronate [cytosol]
   Genes: 765092.3.910_58.peg

368. beta-glucuronidase reaction product export R-7-Hydroxywarfarin
   R-7-Hydroxywarfarin [cytosol] → R-7-Hydroxywarfarin [extracellular space]

369. transport of D-Glucuronate R-8-Hydroxywarfarin Glucuronate
   R-8-Hydroxywarfarin Glucuronate [extracellular space] → R-8-Hydroxywarfarin Glucuronate [cytosol]
   Genes: 765092.3.910_58.peg

370. beta-glucuronidase reaction product export R-8-Hydroxywarfarin
   R-8-Hydroxywarfarin [cytosol] → R-8-Hydroxywarfarin [extracellular space]

371. salicin transport via PEP:Pyr PTS
   Phosphoenolpyruvate [cytosol] + Salicin [extracellular space] → Pyruvate [cytosol] + Salicin 6-phosphate [cytosol]
   Genes: unknown gene and HMPREF9590_RS02890 and HMPREF9590_RS02890 and HMPREF9590_RS08610 and HMPREF9590_RS02890

372. D sorbitol transport via PEPPyr PTS
   Phosphoenolpyruvate [cytosol] + D-glucitol [extracellular space] → Pyruvate [cytosol] + D-Sorbitol 6-phosphate [cytosol]
   Genes: HMPREF9590_RS05925 and HMPREF9590_RS05930 and unknown gene and (HMPREF9590_RS08630 or HMPREF9590_RS05935) and HMPREF9590_RS08610

373. beta-glucuronidase reaction product export Sb-611855 (Intermediate Of M3)
   Sb-611855 (Intermediate Of M3) [cytosol] → Sb-611855 (Intermediate Of M3) [extracellular space]

374. beta-glucuronidase reaction product export Sb_Y (Intermediate Of M4)
   Sb_Y (Intermediate Of M4) [cytosol] → Sb_Y (Intermediate Of M4) [extracellular space]

375. transport of D-Glucuronate SCH 488128
   SCH 488128 [extracellular space] → SCH 488128 [cytosol]
   Genes: 765092.3.910_58.peg

376. transport of D-Glucuronate SCH 57871 Glucuronide
   SCH 57871 Glucuronide [extracellular space] → SCH 57871 Glucuronide [cytosol]
   Genes: 765092.3.910_58.peg

377. beta-glucuronidase reaction product export SCH 57871
   SCH 57871 [cytosol] → SCH 57871 [extracellular space]

378. transport of D-Glucuronate Nw 1689 Acyl Glucuronide
   Nw 1689 Acyl Glucuronide [extracellular space] → Nw 1689 Acyl Glucuronide [cytosol]
   Genes: 765092.3.910_58.peg

379. beta-glucuronidase reaction product export Nw 1689 (N-Dealkylated Safinamide)
   Nw 1689 (N-Dealkylated Safinamide) [cytosol] → Nw 1689 (N-Dealkylated Safinamide) [extracellular space]

380. transport of D-Glucuronate Sulfathiazole Glucuronide
   Sulfathiazole Glucuronide [extracellular space] → Sulfathiazole Glucuronide [cytosol]
   Genes: 765092.3.910_58.peg

381. beta-glucuronidase reaction product export Sulfathiazole
   Sulfathiazole [cytosol] → Sulfathiazole [extracellular space]

382. transport of D-Glucuronate simvastatin-acyl-glucuronide
   simvastatin-acyl-glucuronide [extracellular space] → simvastatin-acyl-glucuronide [cytosol]
   Genes: 765092.3.910_58.peg

383. transport of D-Glucuronate 2-Sulfamoylacetylphenol Glucuronide
   2-Sulfamoylacetylphenol Glucuronide [extracellular space] → 2-Sulfamoylacetylphenol Glucuronide [cytosol]
   Genes: 765092.3.910_58.peg

384. beta-glucuronidase reaction product export 2-Sulfamoylacetylphenol
   2-Sulfamoylacetylphenol [cytosol] → 2-Sulfamoylacetylphenol [extracellular space]

385. beta-glucuronidase reaction product export simvastatin dihydroxy acid form
   simvastatin dihydroxy acid form [cytosol] → simvastatin dihydroxy acid form [extracellular space]

386. transport of D-Glucuronate SN38 glucuronide
   SN38 glucuronide [extracellular space] → SN38 glucuronide [cytosol]
   Genes: 765092.3.910_58.peg

387. beta-glucuronidase reaction product export SN-38 (active metabolite of irinotecan)
   SN-38 [cytosol] → SN-38 [extracellular space]

388. sulfate transport in via proton symport
   H+ [extracellular space] + sulfate [extracellular space] ⇌ H+ [cytosol] + sulfate [cytosol]

389. spermidine transport via ABC system, EC 3.6.3.31
   ATP [cytosol] + H2O [cytosol] + Spermidine [extracellular space] → ADP [cytosol] + H+ [cytosol] + phosphate [cytosol] + Spermidine [cytosol]

390. transport of D-Glucuronate Sulfinpyrazone Glucuronide
   Sulfinpyrazone Glucuronide [extracellular space] → Sulfinpyrazone Glucuronide [cytosol]
   Genes: 765092.3.910_58.peg

391. transport of D-Glucuronate Sulfinpyrazone Sulfone Glucuronide
   Sulfinpyrazone Sulfone Glucuronide [extracellular space] → Sulfinpyrazone Sulfone Glucuronide [cytosol]
   Genes: 765092.3.910_58.peg

392. beta-glucuronidase reaction product export Sulfinpyrazone Sulfone
   Sulfinpyrazone Sulfone [cytosol] → Sulfinpyrazone Sulfone [extracellular space]

393. beta-glucuronidase reaction product export Sulfinpyrazone
   Sulfinpyrazone [cytosol] → Sulfinpyrazone [extracellular space]

394. transport of D-Glucuronate Sitagliptin M3 (Ether Glucuronide Conjugate Of A Hydroxylated Derivative)
   Sitagliptin M3 (Ether Glucuronide Conjugate Of A Hydroxylated Derivative) [extracellular space] → Sitagliptin M3 (Ether Glucuronide Conjugate Of A Hydroxylated Derivative) [cytosol]
   Genes: 765092.3.910_58.peg

395. transport of D-Glucuronate Sitagliptin M4 (N-Carbomyl Glucuronide Conjugate)
   Sitagliptin M4 (N-Carbomyl Glucuronide Conjugate) [extracellular space] → Sitagliptin M4 (N-Carbomyl Glucuronide Conjugate) [cytosol]
   Genes: 765092.3.910_58.peg

396. beta-glucuronidase reaction product export Sitagliptin
   Sitagliptin [cytosol] → Sitagliptin [extracellular space]

397. succinate transport via proton symport
   H+ [extracellular space] + Succinate [extracellular space] ⇌ H+ [cytosol] + Succinate [cytosol]

398. sucrose transport via PEP:Pyr PTS, EC 2.7.1.69
   Phosphoenolpyruvate [cytosol] + Sucrose [extracellular space] → Pyruvate [cytosol] + Sucrose 6-phosphate [cytosol]
   Genes: unknown genes and HMPREF9590_RS08610 and unknown gene

399. transport of D-Glucuronate S-4-Hydroxywarfarin Glucuronate
   S-4-Hydroxywarfarin Glucuronate [extracellular space] → S-4-Hydroxywarfarin Glucuronate [cytosol]
   Genes: 765092.3.910_58.peg

400. beta-glucuronidase reaction product export S-4-Hydroxywarfarin
   S-4-Hydroxywarfarin [cytosol] → S-4-Hydroxywarfarin [extracellular space]

401. transport of D-Glucuronate S-6-Hydroxywarfarin Glucuronate
   S-6-Hydroxywarfarin Glucuronate [extracellular space] → S-6-Hydroxywarfarin Glucuronate [cytosol]
   Genes: 765092.3.910_58.peg

402. beta-glucuronidase reaction product export S-6-Hydroxywarfarin
   S-6-Hydroxywarfarin [cytosol] → S-6-Hydroxywarfarin [extracellular space]

403. transport of D-Glucuronate N-(2-Methyl-3-Chlorophenyl)-Anthranilic Acid
   N-(2-Methyl-3-Chlorophenyl)-Anthranilic Acid [extracellular space] → N-(2-Methyl-3-Chlorophenyl)-Anthranilic Acid [cytosol]
   Genes: 765092.3.910_58.peg

404. transport of D-Glucuronate Troglitazone Glucuronide
   Troglitazone Glucuronide [extracellular space] → Troglitazone Glucuronide [cytosol]
   Genes: 765092.3.910_58.peg

405. beta-glucuronidase reaction product export Troglitazone
   Troglitazone [cytosol] → Troglitazone [extracellular space]

406. Thiamine Transport in via Proton Antiport
   H+ [cytosol] + Thiamin [extracellular space] ⇌ H+ [extracellular space] + Thiamin [cytosol]
   Genes: HMPREF9590_RS09870

407. beta-glucuronidase reaction product export thiomethyl-sulphoxide-conjugate-acetaminophen
   thiomethyl-sulphoxide-conjugate-acetaminophen [cytosol] → thiomethyl-sulphoxide-conjugate-acetaminophen [extracellular space]

408. beta-glucuronidase reaction product export Tolfenamic Acid 1A
   Tolfenamic Acid 1A [cytosol] → Tolfenamic Acid 1A [extracellular space]

409. beta-glucuronidase reaction product export Tolfenamic Acid 1B
   Tolfenamic Acid 1B [cytosol] → Tolfenamic Acid 1B [extracellular space]

410. beta-glucuronidase reaction product export Tolfenamic Acid 1X
   Tolfenamic Acid 1X [cytosol] → Tolfenamic Acid 1X [extracellular space]

411. beta-glucuronidase reaction product export Tolfenamic Acid 2A
   Tolfenamic Acid 2A [cytosol] → Tolfenamic Acid 2A [extracellular space]

412. beta-glucuronidase reaction product export Tolfenamic Acid 2
   Tolfenamic Acid 2 [cytosol] → Tolfenamic Acid 2 [extracellular space]

413. beta-glucuronidase reaction product export Tolfenamic Acid 3
   Tolfenamic Acid 3 [cytosol] → Tolfenamic Acid 3 [extracellular space]

414. beta-glucuronidase reaction product export Tolfenamic Acid 4
   Tolfenamic Acid 4 [cytosol] → Tolfenamic Acid 4 [extracellular space]

415. transport of D-Glucuronate N-(2-Hydroxymethyl-3-Chlorophenyl)-Anthranilic Acid
   N-(2-Hydroxymethyl-3-Chlorophenyl)-Anthranilic Acid [extracellular space] → N-(2-Hydroxymethyl-3-Chlorophenyl)-Anthranilic Acid [cytosol]
   Genes: 765092.3.910_58.peg

416. transport of D-Glucuronate N-(2-Hydroxymethyl-3-Chloro-4-Hydroxyphenyl)-Anthranilic Acid
   N-(2-Hydroxymethyl-3-Chloro-4-Hydroxyphenyl)-Anthranilic Acid [extracellular space] → N-(2-Hydroxymethyl-3-Chloro-4-Hydroxyphenyl)-Anthranilic Acid [cytosol]
   Genes: 765092.3.910_58.peg

417. transport of D-Glucuronate N-(2-Formyl-3-Chlorophenyl) Anthranilic Acid
   N-(2-Formyl-3-Chlorophenyl) Anthranilic Acid [extracellular space] → N-(2-Formyl-3-Chlorophenyl) Anthranilic Acid [cytosol]
   Genes: 765092.3.910_58.peg

418. transport of D-Glucuronate Tolfenamic Acid M4A
   Tolfenamic Acid M4A [extracellular space] → Tolfenamic Acid M4A [cytosol]
   Genes: 765092.3.910_58.peg

419. transport of D-Glucuronate N-(2-Methyl-3- Chloro-4-Hydroxyphenyl)-Anthranilic Acid
   N-(2-Methyl-3- Chloro-4-Hydroxyphenyl)-Anthranilic Acid [extracellular space] → N-(2-Methyl-3- Chloro-4-Hydroxyphenyl)-Anthranilic Acid [cytosol]
   Genes: 765092.3.910_58.peg

420. transport of D-Glucuronate Tolfenamic Acid M5A
   Tolfenamic Acid M5A [extracellular space] → Tolfenamic Acid M5A [cytosol]
   Genes: 765092.3.910_58.peg

421. transport of D-Glucuronate Tolfenamic Acid M5B
   Tolfenamic Acid M5B [extracellular space] → Tolfenamic Acid M5B [cytosol]
   Genes: 765092.3.910_58.peg

422. transport of D-Glucuronate N-(2-Carboxy-3-Chlorophenyl)-Anthranilic Acid
   N-(2-Carboxy-3-Chlorophenyl)-Anthranilic Acid [extracellular space] → N-(2-Carboxy-3-Chlorophenyl)-Anthranilic Acid [cytosol]
   Genes: 765092.3.910_58.peg

423. transport of D-Glucuronate N-(2-Methyl-3-Chloro-4-Metoxyphenyl)-Anthranilic Acid
   N-(2-Methyl-3-Chloro-4-Metoxyphenyl)-Anthranilic Acid [extracellular space] → N-(2-Methyl-3-Chloro-4-Metoxyphenyl)-Anthranilic Acid [cytosol]
   Genes: 765092.3.910_58.peg

424. beta-glucuronidase reaction product export Tolfenamic Acid
   Tolfenamic Acid [cytosol] → Tolfenamic Acid [extracellular space]

425. transport of D-Glucuronate Telmisartan Glucuronide
   Telmisartan Glucuronide [extracellular space] → Telmisartan Glucuronide [cytosol]
   Genes: 765092.3.910_58.peg

426. beta-glucuronidase reaction product export Telmisartan
   Telmisartan [cytosol] → Telmisartan [extracellular space]

427. beta-glucuronidase reaction product export thiomethyl-conjugate-acetaminophen
   thiomethyl-conjugate-acetaminophen [cytosol] → thiomethyl-conjugate-acetaminophen [extracellular space]

428. transport of D-Glucuronate Tolcapone N-Acetyl Amino Glucuronide
   Tolcapone N-Acetyl Amino Glucuronide [extracellular space] → Tolcapone N-Acetyl Amino Glucuronide [cytosol]
   Genes: 765092.3.910_58.peg

429. beta-glucuronidase reaction product export Tolcapone N-Acetyl Amino Metabolite
   Tolcapone N-Acetyl Amino Metabolite [cytosol] → Tolcapone N-Acetyl Amino Metabolite [extracellular space]

430. transport of D-Glucuronate Tolcapone Amine Glucuronide
   Tolcapone Amine Glucuronide [extracellular space] → Tolcapone Amine Glucuronide [cytosol]
   Genes: 765092.3.910_58.peg

431. beta-glucuronidase reaction product export Tolcapone Amine Derivative
   Tolcapone Amine Derivative [cytosol] → Tolcapone Amine Derivative [extracellular space]

432. transport of D-Glucuronate Tolcapone 3-Beta-D-Glucuronide
   Tolcapone 3-Beta-D-Glucuronide [extracellular space] → Tolcapone 3-Beta-D-Glucuronide [cytosol]
   Genes: 765092.3.910_58.peg

433. beta-glucuronidase reaction product export Tolcapone?è
   Tolcapone [cytosol] → Tolcapone [extracellular space]

434. beta-glucuronidase reaction product export Tempol Hydroxylamine
   Tempol Hydroxylamine [cytosol] → Tempol Hydroxylamine [extracellular space]

435. transport of D-Glucuronate Tempol 1-O-Glucuronide And 4-O-Glucoside
   Tempol 1-O-Glucuronide And 4-O-Glucoside [extracellular space] → Tempol 1-O-Glucuronide And 4-O-Glucoside [cytosol]
   Genes: 765092.3.910_58.peg

436. transport of D-Glucuronate Tempol 4-O-Glucuronide
   Tempol 4-O-Glucuronide [extracellular space] → Tempol 4-O-Glucuronide [cytosol]
   Genes: 765092.3.910_58.peg

437. beta-glucuronidase reaction product export Tempol 4-O-Glucoside
   Tempol 4-O-Glucoside [cytosol] → Tempol 4-O-Glucoside [extracellular space]

438. trehalose transport via PEP:Pyr PTS, EC 2.7.1.69
   Phosphoenolpyruvate [cytosol] + Trehalose [extracellular space] → Pyruvate [cytosol] + alpha,alpha-Trehalose 6-phosphate [cytosol]
   Genes: unknown genes and HMPREF9590_RS08610

439. L-tryptophan reversible transport via proton symport
   H+ [extracellular space] + L-tryptophan [extracellular space] ⇌ H+ [cytosol] + L-tryptophan [cytosol]
   Genes: 765092.3.1728_17.peg or 765092.3.59_17.peg

440. transport of D-Glucuronate thiomethyl-sulphoxide-acetaminophen-glucuronide
   thiomethyl-sulphoxide-acetaminophen-glucuronide [extracellular space] → thiomethyl-sulphoxide-acetaminophen-glucuronide [cytosol]
   Genes: 765092.3.910_58.peg

441. L-tyrosine reversible transport via proton symport
   H+ [extracellular space] + L-tyrosine [extracellular space] ⇌ H+ [cytosol] + L-tyrosine [cytosol]
   Genes: 765092.3.1728_17.peg or 765092.3.59_17.peg

442. uracil transport in via proton symport reversible
   H+ [extracellular space] + uracil [extracellular space] ⇌ H+ [cytosol] + uracil [cytosol]
   Genes: HMPREF9590_RS09870 or HMPREF9590_RS09425

443. L-valine reversible transport via proton symport
   H+ [extracellular space] + L-valine [extracellular space] ⇌ H+ [cytosol] + L-valine [cytosol]
   Genes: HMPREF9590_RS10890

444. L-Valine Transport in via Sodium Symport
   Sodium [extracellular space] + L-valine [extracellular space] → Sodium [cytosol] + L-valine [cytosol]
   Genes: 765092.3.49_27.peg

445. Transport of estriol-16-glucuronide
   16-Glucuronide-estriol [extracellular space] → 16-Glucuronide-estriol [cytosol]
   Genes: 765092.3.910_58.peg

446. Postulated Transport Reaction
   Riboflavin [extracellular space] ⇌ Riboflavin [cytosol]
   Genes: 765092.3.1186.peg

447. Y+Lat2 Utilized Transport
   L-arginine [extracellular space] + Ornithine [cytosol] ⇌ L-arginine [cytosol] + Ornithine [extracellular space]
   Genes: 765092.3.1232.peg

448. Major Facilitator(MFS) TCDB:2.A.1.14.6
   Chloride [extracellular space] ⇌ Chloride [cytosol]
   Genes: WP_002519742.1 or WP_002515888.1 or HMPREF9590_RS07335 or HMPREF9590_RS09645

449. Major Facilitator (Mfs) Tcdb:2.A.18.8.1
   H+ [extracellular space] + L-serine [extracellular space] → H+ [cytosol] + L-serine [cytosol]

450. Major Facilitator (Mfs) Tcdb:2.A.1.44.1
   L-serine [extracellular space] ⇌ L-serine [cytosol]
   Genes: 765092.3.660_12.peg

451. Copper transport via ABC system, EC 3.6.3.4
   ATP [cytosol] + Cu2+ [extracellular space] + H2O [cytosol] → ADP [cytosol] + Cu2+ [cytosol] + H+ [cytosol] + phosphate [cytosol]
   Genes: HMPREF9590_RS04860 or HMPREF9590_RS09705

452. Copper export via ATPase, EC 3.6.3, 3.6.3.4
   ATP [cytosol] + Cu2+ [cytosol] + H2O [cytosol] → ADP [cytosol] + Cu2+ [extracellular space] + H+ [cytosol] + phosphate [cytosol]
   Genes: HMPREF9590_RS04860 or HMPREF9590_RS09705

453. transport of D-Glucuronate Hesperetin 3-O-Glucuronide (Aglycone Of Hesperidin)
   Hesperetin 3-O-Glucuronide (Aglycone Of Hesperidin) [extracellular space] → Hesperetin 3-O-Glucuronide (Aglycone Of Hesperidin) [cytosol]
   Genes: 765092.3.910_58.peg

454. beta-glucuronidase reaction product export Hesperetin 3-O-Glucuronide (Aglycone Of Hesperidin)
   Hesperetin 3-O-Glucuronide (Aglycone Of Hesperidin) [cytosol] → Hesperetin 3-O-Glucuronide (Aglycone Of Hesperidin) [extracellular space]

455. transport of D-Glucuronate Hesperetin 7-O-Glucuronide (Aglycone Of Hesperidin)
   Hesperetin 7-O-Glucuronide (Aglycone Of Hesperidin) [extracellular space] → Hesperetin 7-O-Glucuronide (Aglycone Of Hesperidin) [cytosol]
   Genes: 765092.3.910_58.peg

456. beta-glucuronidase reaction product export Hesperetin 7-O-Glucuronide (Aglycone Of Hesperidin)
   Hesperetin 7-O-Glucuronide (Aglycone Of Hesperidin) [cytosol] → Hesperetin 7-O-Glucuronide (Aglycone Of Hesperidin) [extracellular space]

457. magnesium transport via ABC system, EC 3.6.3.2
   ATP [cytosol] + H2O [cytosol] + magnesium [extracellular space] → ADP [cytosol] + H+ [cytosol] + magnesium [cytosol] + phosphate [cytosol]

458. magnesium transport in/out via permease (no H+)
   magnesium [cytosol] ⇌ magnesium [extracellular space]
   Genes: (WP_002515179.1 or WP_002525113.1) or HMPREF9590_RS00740

459. D-ribose transport out via ABC system
   ATP [cytosol] + H2O [cytosol] + D-ribose [cytosol] → ADP [cytosol] + H+ [cytosol] + phosphate [cytosol] + D-ribose [extracellular space]
   Genes: HMPREF9590_RS07030 and HMPREF9590_RS07040 and HMPREF9590_RS07035 and HMPREF9590_RS07050

460. D-ribose transport via ABC system, EC 3.6.3.17
   ATP [cytosol] + H2O [cytosol] + D-ribose [extracellular space] → ADP [cytosol] + H+ [cytosol] + phosphate [cytosol] + D-ribose [cytosol]
   Genes: HMPREF9590_RS07040 and HMPREF9590_RS07030 and HMPREF9590_RS07050 and HMPREF9590_RS07035

461. transport of D-Glucuronate N-(2-Methyl-3-Chloro-5-Hydroxyphenyl)-Anthranilic Acid
   N-(2-Methyl-3-Chloro-5-Hydroxyphenyl)-Anthranilic Acid [extracellular space] → N-(2-Methyl-3-Chloro-5-Hydroxyphenyl)-Anthranilic Acid [cytosol]
   Genes: 765092.3.910_58.peg

462. beta-glucuronidase reaction product export N-(2-Methyl-3-Chloro-5-Hydroxyphenyl)-Anthranilic Acid
   N-(2-Methyl-3-Chloro-5-Hydroxyphenyl)-Anthranilic Acid [cytosol] → N-(2-Methyl-3-Chloro-5-Hydroxyphenyl)-Anthranilic Acid [extracellular space]

Subsystem: Transport, extracellular